Styrene degradation - Corynebacterium sp. ATCC 6931
KEGG pathway coa00643
Organism: Corynebacterium sp. ATCC 6931 (Prokaryotes > Bacteria > Actinomycetota > Corynebacterium)
Genes are placed on KEGG's reference pathway by orthology. The organism may not use every step.
Class: Metabolism > Xenobiotics biodegradation and metabolism

[Reactions]
* Acrylamide => Acrylic acid. Acrylic acid + Ammonia <=> Acrylamide + H2O (R05551, EC 3.5.1.4). Catalysed by amidase: DR71_809, DR71_993.
* 2-Phenylacetamide => Phenylacetic acid. 2-Phenylacetamide + H2O <=> Phenylacetic acid + Ammonia (R02540, EC 3.5.1.4). Catalysed by amidase: DR71_809, DR71_993.
